One subsystem of Path2Models BMID000000141099, a genome-scale metabolic model of Geobacillus sp. (strain WCH70): 12 reactions and 16 genes.
The model assigns no subsystems; reactions are grouped by the KEGG pathway of their KEGG reaction, so a group may be only a fragment of its pathway. Arrows are two-way because the pipeline did not curate directions.

1. (S)-3-Hydroxybutanoyl-CoA hydro-lyase, EC 4.2.1.-, 4.2.1.116, 4.2.1.17, 4.2.1.55
   H2O + crotonoyl-CoA(4-) ⇌ (S)-3-hydroxybutanoyl-CoA(4-)  (intracellular)
   Genes: GWCH70_2627 or MetaCyc_GH2C_1091_MONOMER or MetaCyc_GH2C_1572_MONOMER or MetaCyc_GH2C_1922_MONOMER or MetaCyc_GH2C_2723_MONOMER

2. (S)-3-Hydroxybutanoyl-CoA:NAD+ oxidoreductase, EC 1.1.1.157, 1.1.1.211, 1.1.1.35
   H(+) + NADH(2-) + acetoacetyl-CoA(4-) ⇌ (S)-3-hydroxybutanoyl-CoA(4-) + NAD(+)  (intracellular)
   Genes: GWCH70_2937 or GWCH70_1229 or GWCH70_3343

3. 2-oxoadipate dehydrogenase complex, EC 1.2.1.52, 1.2.4.2, 1.8.1.4, 2.3.1.61
   CoA + 2-oxoadipate(2-) + NAD(+) ⇌ NADH(2-) + CO(2) + glutaryl-CoA(5-)  (intracellular)
   Genes: GWCH70_0919

4. Indole-3-acetaldehyde:NAD+ oxidoreductase, EC 1.2.1.3
   H2O + indole-3-acetaldehyde + NAD(+) ⇌ 2 H(+) + NADH(2-) + indole-3-acetate  (intracellular)
   Genes: GWCH70_0383 or GWCH70_3145

5. 3-Indoleacetonitrile aminohydrolase, EC 3.5.5.1
   H(+) + indole-3-acetonitrile + 2 H2O ⇌ H(+) + NH4(+) + indole-3-acetate  (intracellular)
   Genes: MetaCyc_GH2C_933_MONOMER

6. Indole-3-acetamide amidohydrolase, EC 3.5.1.4
   H2O + indole-3-acetamide ⇌ NH4(+) + indole-3-acetate  (intracellular)
   Genes: MetaCyc_GH2C_1424_MONOMER

7. 5-Hydroxyindoleacetaldehyde:NAD+ oxidoreductase, EC 1.2.1.3
   2 H(+) + NADH(2-) + (5-hydroxyindol-3-yl)acetate ⇌ (5-hydroxyindol-3-yl)acetaldehyde + H2O + NAD(+)  (intracellular)
   Genes: GWCH70_0383 or GWCH70_3145

8. 5-hydroxyindoleacetaldehyde:oxygen oxidoreductase, EC 1.2.3.1
   H(+) + (5-hydroxyindol-3-yl)acetate + hydrogen peroxide ⇌ (5-hydroxyindol-3-yl)acetaldehyde + H2O + dioxygen  (intracellular)
   Genes: GWCH70_0383 or GWCH70_3145

9. Acetyl-CoA:acetyl-CoA C-acetyltransferase, EC 2.3.1.16, 2.3.1.9
   CoA + acetoacetyl-CoA(4-) ⇌ 2 acetyl-CoA(4-)  (intracellular)
   Genes: GWCH70_1230 or GWCH70_3344

10. N-Formylanthranilate amidohydrolase, EC 3.5.1.9
   H2O + N-formylanthranilate ⇌ H(+) + anthranilate + formate  (intracellular)
   Genes: GWCH70_2278

11. N-Formyl-L-kynurenine amidohydrolase, EC 3.5.1.9
   H(+) + L-kynurenine zwitterion + formate ⇌ N-formyl-L-kynurenine zwitterion + H2O  (intracellular)
   Genes: GWCH70_2278

12. Aryl-formylamine amidohydrolase, EC 3.5.1.9
   H2O + 5-hydroxy-N-formylkynurenine ⇌ H(+) + 5-hydroxy-L-kynurenine + formate  (intracellular)
   Genes: GWCH70_2278

Genes: GWCH70_2937, GWCH70_1229, GWCH70_3343, GWCH70_2627, MetaCyc_GH2C_1091_MONOMER, MetaCyc_GH2C_1572_MONOMER, MetaCyc_GH2C_1922_MONOMER, MetaCyc_GH2C_2723_MONOMER, GWCH70_1230, GWCH70_3344, GWCH70_2278, GWCH70_0919, GWCH70_0383, GWCH70_3145, MetaCyc_GH2C_933_MONOMER, MetaCyc_GH2C_1424_MONOMER

Subsystem: Tryptophan metabolism